model_Cparapsilosis_Clean (Jeong-Ih-Shin/polymicrobial-otitis-gem): Transporters pathway (part 3 of 5)
Organism: an organism or community that the file does not name
536 reactions and 294 genes.

183. 1.0 L-Serine (cyto) + 1.0 H+ (extr) <=> 1.0 H+ (cyto) + 1.0 L-Serine (extr)
   C00065_L-Serine [cytoplasmic] + C00080_H+ [extracellular] <=> C00065_L-Serine [extracellular] + C00080_H+ [cytoplasmic]
   Genes: CPAR2_703450

184. 1.0 L-Serine (extr) <=> 1.0 L-Serine (cyto)
   C00065_L-Serine [extracellular] <=> C00065_L-Serine [cytoplasmic]
   Genes: CPAR2_201850

185. 1.0 Hydrogen sulfide (cyto) + 1.0 H+ (extr) <=> 1.0 Hydrogen sulfide (extr) + 1.0 H+ (cyto)
   C00283_Hydrogen sulfide [cytoplasmic] + C00080_H+ [extracellular] <=> C00283_Hydrogen sulfide [extracellular] + C00080_H+ [cytoplasmic]
   Genes: CPAR2_806120

186. 1.0 D-Xylulose (extr) + 1.0 H+ (extr) <=> 1.0 D-Xylulose (cyto) + 1.0 H+ (cyto)
   C00310_D-Xylulose [extracellular] + C00080_H+ [extracellular] <=> C00310_D-Xylulose [cytoplasmic] + C00080_H+ [cytoplasmic]
   Genes: CPAR2_210150 or CPAR2_108340 or CPAR2_212850 or CPAR2_108350 or CPAR2_108360 or CPAR2_210080 or CPAR2_108370 or CPAR2_212860 or CPAR2_108210 or CPAR2_108220

187. 1.0 N-Acetyl-alpha-D-glucosamine 1-phosphate (extr) + 1.0 H+ (extr) <=> 1.0 N-Acetyl-alpha-D-glucosamine 1-phosphate (cyto) + 1.0 H+ (cyto)
   C04501_N-Acetyl-alpha-D-glucosamine 1-phosphate [extracellular] + C00080_H+ [extracellular] <=> C04501_N-Acetyl-alpha-D-glucosamine 1-phosphate [cytoplasmic] + C00080_H+ [cytoplasmic]
   Genes: CPAR2_210150 or CPAR2_108340 or CPAR2_212850 or CPAR2_108350 or CPAR2_108360 or CPAR2_210080 or CPAR2_108370 or CPAR2_212860 or CPAR2_108210 or CPAR2_108220

188. 1.0 gamma-L-Glutamyl-L-cysteine (extr) + 1.0 H+ (extr) <=> 1.0 gamma-L-Glutamyl-L-cysteine (cyto) + 1.0 H+ (cyto)
   C00080_H+ [extracellular] + C00669_gamma-L-Glutamyl-L-cysteine [extracellular] <=> C00080_H+ [cytoplasmic] + C00669_gamma-L-Glutamyl-L-cysteine [cytoplasmic]
   Genes: CPAR2_203510 or CPAR2_102100 or CPAR2_209700 or CPAR2_203500 or CPAR2_207270 or CPAR2_502820 or CPAR2_207260 or CPAR2_209680 or CPAR2_203890 or CPAR2_207250 or CPAR2_209690

189. 1.0 D-Xylose (extr) + 1.0 H+ (extr) <=> 1.0 D-Xylose (cyto) + 1.0 H+ (cyto)
   C00181_D-Xylose [extracellular] + C00080_H+ [extracellular] <=> C00181_D-Xylose [cytoplasmic] + C00080_H+ [cytoplasmic]
   Genes: CPAR2_400790 or CPAR2_600460 or CPAR2_108340 or CPAR2_108350 or CPAR2_108360 or CPAR2_109920 or CPAR2_108370 or CPAR2_301390 or CPAR2_108220 or CPAR2_600450 or CPAR2_210150 or CPAR2_212850 or CPAR2_210080 or CPAR2_212860 or CPAR2_108210

190. 1.0 H+ (extr) + 1.0 D-Glyceraldehyde (extr) <=> 1.0 D-Glyceraldehyde (cyto) + 1.0 H+ (cyto)
   C00577_D-Glyceraldehyde [extracellular] + C00080_H+ [extracellular] <=> C00577_D-Glyceraldehyde [cytoplasmic] + C00080_H+ [cytoplasmic]
   Genes: CPAR2_210150 or CPAR2_108340 or CPAR2_212850 or CPAR2_108350 or CPAR2_108360 or CPAR2_210080 or CPAR2_108370 or CPAR2_212860 or CPAR2_108210 or CPAR2_108220

191. 1.0 D-Sorbitol (extr) + 1.0 H+ (extr) <=> 1.0 D-Sorbitol (cyto) + 1.0 H+ (cyto)
   C00794_D-Sorbitol [extracellular] + C00080_H+ [extracellular] <=> C00794_D-Sorbitol [cytoplasmic] + C00080_H+ [cytoplasmic]
   Genes: CPAR2_210150 or CPAR2_108340 or CPAR2_212850 or CPAR2_108350 or CPAR2_108360 or CPAR2_210080 or CPAR2_108370 or CPAR2_212860 or CPAR2_108210 or CPAR2_108220

192. 1.0 H+ (extr) + 1.0 Fe2+ (cyto) <=> 1.0 Fe2+ (extr) + 1.0 H+ (cyto)
   C14818_Fe2+ [cytoplasmic] + C00080_H+ [extracellular] <=> C14818_Fe2+ [extracellular] + C00080_H+ [cytoplasmic]
   Genes: CPAR2_407600

193. 1.0 (R)-Lactate (extr) + 1.0 H+ (extr) <=> 1.0 (R)-Lactate (cyto) + 1.0 H+ (cyto)
   C00080_H+ [extracellular] + C00256_(R)-Lactate [extracellular] <=> C00080_H+ [cytoplasmic] + C00256_(R)-Lactate [cytoplasmic]
   Genes: CPAR2_407290 or CPAR2_808390 or CPAR2_107230 or CPAR2_407250 or CPAR2_407310 or CPAR2_402050 or CPAR2_400100 or CPAR2_407300 or CPAR2_808410 or CPAR2_808330 or CPAR2_402040 or CPAR2_403890

194. 1.0 Thiosulfate (extr) + 1.0 H+ (extr) <=> 1.0 H+ (cyto) + 1.0 Thiosulfate (cyto)
   C00320_Thiosulfate [extracellular] + C00080_H+ [extracellular] <=> C00320_Thiosulfate [cytoplasmic] + C00080_H+ [cytoplasmic]
   Genes: CPAR2_702940 or CPAR2_702950 or CPAR2_702970 or CPAR2_702920 or CPAR2_702960

195. 1.0 Hydrochloric acid (cyto) + 1.0 H+ (extr) <=> 1.0 H+ (cyto) + 1.0 Hydrochloric acid (extr)
   C00080_H+ [extracellular] + C01327_Hydrochloric acid [cytoplasmic] <=> C00080_H+ [cytoplasmic] + C01327_Hydrochloric acid [extracellular]
   Genes: CPAR2_806120 or CPAR2_601040

196. 1.0 L-Threonine (Mito) + 1.0 H+ (Mito) <=> 1.0 H+ (Cyto) + 1.0 L-Threonine (Cyto)
   C00080_H+ [mitochondria] + C00183_L-Valine [mitochondria] <=> C00183_L-Valine [cytoplasmic] + C00080_H+ [cytoplasmic]

197. 1.0 Taurine (extr) + 1.0 H+ (extr) <=> 1.0 Taurine (cyto) + 1.0 H+ (cyto)
   C00245_Taurine [extracellular] + C00080_H+ [extracellular] <=> C00245_Taurine [cytoplasmic] + C00080_H+ [cytoplasmic]
   Genes: CPAR2_702940 or CPAR2_702950 or CPAR2_702970 or CPAR2_702920 or CPAR2_702960

198. 1.0 Pyruvate (extr) + 1.0 H+ (extr) <=> 1.0 Pyruvate (cyto) + 1.0 H+ (cyto)
   C00022_Pyruvate [extracellular] + C00080_H+ [extracellular] <=> C00022_Pyruvate [cytoplasmic] + C00080_H+ [cytoplasmic]
   Genes: CPAR2_407290 or CPAR2_808390 or CPAR2_107230 or CPAR2_407250 or CPAR2_407310 or CPAR2_402050 or CPAR2_400100 or CPAR2_407300 or CPAR2_808410 or CPAR2_808330 or CPAR2_402040 or CPAR2_403890

199. 1.0 Pyruvate (extr) <=> 1.0 Pyruvate (cyto)
   C00022_Pyruvate [extracellular] <=> C00022_Pyruvate [cytoplasmic]
   Genes: CPAR2_205600 or CPAR2_101990

200. 1.0 Pyruvate (Cyto) + 1.0 H+ (Cyto) <=> 1.0 Pyruvate (Mito) + 1.0 H+ (Mito)
   C00022_Pyruvate [cytoplasmic] <=> C00022_Pyruvate [mitochondria]

201. 1.0 beta-D-Fructose (extr) + 1.0 H+ (extr) <=> 1.0 H+ (cyto) + 1.0 beta-D-Fructose (cyto)
   C02336_beta-D-Fructose [extracellular] + C00080_H+ [extracellular] <=> C02336_beta-D-Fructose [cytoplasmic] + C00080_H+ [cytoplasmic]
   Genes: CPAR2_210150 or CPAR2_108340 or CPAR2_212850 or CPAR2_108350 or CPAR2_108360 or CPAR2_210080 or CPAR2_108370 or CPAR2_212860 or CPAR2_108210 or CPAR2_802070 or CPAR2_108220 or CPAR2_802600

202. 1.0 O2.- (cyto) + 1.0 H+ (extr) <=> 1.0 H+ (cyto) + 1.0 O2.- (extr)
   C00080_H+ [extracellular] + C00704_O2.- [cytoplasmic] <=> C00080_H+ [cytoplasmic] + C00704_O2.- [extracellular]
   Genes: CPAR2_806120 or CPAR2_601040

203. 1.0 D-Mannose (extr) + 1.0 H+ (extr) <=> 1.0 D-Mannose (cyto) + 1.0 H+ (cyto)
   C00080_H+ [extracellular] + C00159_D-Mannose [extracellular] <=> C00080_H+ [cytoplasmic] + C00159_D-Mannose [cytoplasmic]
   Genes: CPAR2_210150 or CPAR2_108340 or CPAR2_212850 or CPAR2_108350 or CPAR2_108360 or CPAR2_210080 or CPAR2_108370 or CPAR2_212860 or CPAR2_108210 or CPAR2_108220 or CPAR2_802600

204. 1.0 (R)(-)-Allantoin (extr) + 1.0 H+ (extr) <=> 1.0 H+ (cyto) + 1.0 (R)(-)-Allantoin (cyto)
   C00080_H+ [extracellular] + C02348_(R)(-)-Allantoin [extracellular] <=> C00080_H+ [cytoplasmic] + C02348_(R)(-)-Allantoin [cytoplasmic]
   Genes: CPAR2_203510 or CPAR2_102100 or CPAR2_209700 or CPAR2_203500 or CPAR2_207270 or CPAR2_502820 or CPAR2_207260 or CPAR2_209680 or CPAR2_203890 or CPAR2_207250 or CPAR2_209690

205. 1.0 Thiamine (extr) + 1.0 H+ (extr) <=> 1.0 H+ (cyto) + 1.0 Thiamine (cyto)
   C00378_Thiamine [extracellular] + C00080_H+ [extracellular] <=> C00080_H+ [cytoplasmic] + C00378_Thiamine [cytoplasmic]
   Genes: CPAR2_203510 or CPAR2_102100 or CPAR2_209700 or CPAR2_203500 or CPAR2_207270 or CPAR2_502820 or CPAR2_207260 or CPAR2_209680 or CPAR2_203890 or CPAR2_207250 or CPAR2_209690

206. 1.0 H+ (cyto) + 1.0 L-Cystine (cyto) => 1.0 L-Cystine (extr) + 1.0 H+ (extr)
   C00491_L-Cystine [cytoplasmic] + C00080_H+ [cytoplasmic] => C00491_L-Cystine [extracellular] + C00080_H+ [extracellular]
   Genes: CPAR2_806880 or CPAR2_110420 or CPAR2_110420

207. 1.0 10-Formyltetrahydrofolate (extr) + 1.0 H+ (extr) => 1.0 H+ (cyto) + 1.0 10-Formyltetrahydrofolate (cyto)
   C00080_H+ [extracellular] + C00234_10-Formyltetrahydrofolate [extracellular] => C00080_H+ [cytoplasmic] + C00234_10-Formyltetrahydrofolate [cytoplasmic]
   Genes: CPAR2_201790 or CPAR2_201900 or CPAR2_806580

208. 1.0 beta-D-Glucose (extr) + 1.0 H+ (extr) <=> 1.0 H+ (cyto) + 1.0 beta-D-Glucose (cyto)
   C00080_H+ [extracellular] + C00221_beta-D-Glucose [extracellular] <=> C00221_beta-D-Glucose [cytoplasmic] + C00080_H+ [cytoplasmic]
   Genes: CPAR2_600460 or CPAR2_108340 or CPAR2_108350 or CPAR2_108360 or CPAR2_108370 or CPAR2_301390 or CPAR2_108220 or CPAR2_600450 or CPAR2_210150 or CPAR2_212850 or CPAR2_210080 or CPAR2_212860 or CPAR2_108210 or CPAR2_802600 or CPAR2_703800

209. 1.0 Thiamin diphosphate (cyto) + 1.0 H+ (extr) <=> 1.0 H+ (cyto) + 1.0 Thiamin diphosphate (extr)
   C00068_Thiamin diphosphate [cytoplasmic] + C00080_H+ [extracellular] <=> C00068_Thiamin diphosphate [extracellular] + C00080_H+ [cytoplasmic]
   Genes: CPAR2_104260 or CPAR2_104260

210. 1.0 Thiamin diphosphate (extr) <=> 1.0 Thiamin diphosphate (cyto)
   C00068_Thiamin diphosphate [extracellular] <=> C00068_Thiamin diphosphate [cytoplasmic]
   Genes: CPAR2_404630

211. 1.0 Deoxyribose (extr) + 1.0 H+ (extr) <=> 1.0 H+ (cyto) + 1.0 Deoxyribose (cyto)
   C01801_Deoxyribose [extracellular] + C00080_H+ [extracellular] <=> C01801_Deoxyribose [cytoplasmic] + C00080_H+ [cytoplasmic]
   Genes: CPAR2_210150 or CPAR2_108340 or CPAR2_212850 or CPAR2_108350 or CPAR2_108360 or CPAR2_210080 or CPAR2_108370 or CPAR2_212860 or CPAR2_108210 or CPAR2_108220

212. H+ (extr) + (S)-Allantoin (extr) <=> H+ (cyto) + (S)-Allantoin (cyto)
   C02350_(S)-Allantoin [extracellular] + C00080_H+ [extracellular] <=> C02350_(S)-Allantoin [cytoplasmic] + C00080_H+ [cytoplasmic]
   Genes: CPAR2_203510 or CPAR2_102100 or CPAR2_209700 or CPAR2_203500 or CPAR2_207270 or CPAR2_502820 or CPAR2_207260 or CPAR2_209680 or CPAR2_203890 or CPAR2_207250 or CPAR2_209690

213. 1.0 (7R)-7-(5-Carboxy-5-oxopentanoyl)aminocephalosporinate (cyto) + 1.0 H+ (extr) <=> 1.0 (7R)-7-(5-Carboxy-5-oxopentanoyl)aminocephalosporinate (extr) + 1.0 H+ (cyto)
   C00080_H+ [extracellular] + C04712_(7R)-7-(5-Carboxy-5-oxopentanoyl)aminocephalosporinate [cytoplasmic] <=> C00080_H+ [cytoplasmic] + C04712_(7R)-7-(5-Carboxy-5-oxopentanoyl)aminocephalosporinate [extracellular]
   Genes: CPAR2_200150

214. 1.0 Hydrofluoric acid (cyto) + 1.0 H+ (extr) <=> 1.0 Hydrofluoric acid (extr) + 1.0 H+ (cyto)
   C16487_Hydrofluoric acid [cytoplasmic] + C00080_H+ [extracellular] <=> C16487_Hydrofluoric acid [extracellular] + C00080_H+ [cytoplasmic]
   Genes: CPAR2_806120

215. 1.0 H+ (cyto) + 1.0 Orthophosphate (extr) <=> 1.0 Orthophosphate (cyto) + 1.0 H+ (extr)
   C00009_Orthophosphate [extracellular] + C00080_H+ [cytoplasmic] <=> C00009_Orthophosphate [cytoplasmic] + C00080_H+ [extracellular]
   Genes: CPAR2_805030 or CPAR2_806290 or CPAR2_806290 or CPAR2_406100

216. 1.0 Pyridoxine (extr) + 1.0 H+ (extr) => 1.0 H+ (cyto) + 1.0 Pyridoxine (cyto)
   C00314_Pyridoxine [extracellular] + C00080_H+ [extracellular] => C00314_Pyridoxine [cytoplasmic] + C00080_H+ [cytoplasmic]
   Genes: CPAR2_201790 or CPAR2_201900 or CPAR2_806580

217. 1.0 3-Sulfopyruvate (extr) + 1.0 H+ (extr) <=> 1.0 3-Sulfopyruvate (cyto) + 1.0 H+ (cyto)
   C05528_3-Sulfopyruvate [extracellular] + C00080_H+ [extracellular] <=> C05528_3-Sulfopyruvate [cytoplasmic] + C00080_H+ [cytoplasmic]
   Genes: CPAR2_702940 or CPAR2_702950 or CPAR2_702970 or CPAR2_702920 or CPAR2_702960

218. 1.0 Nitrite (cyto) + 1.0 H+ (extr) <=> 1.0 Nitrite (extr) + 1.0 H+ (cyto)
   C00088_Nitrite [cytoplasmic] + C00080_H+ [extracellular] <=> C00088_Nitrite [extracellular] + C00080_H+ [cytoplasmic]
   Genes: CPAR2_806120

219. 1.0 Nitrite (extr) <=> 1.0 Nitrite (cyto)
   C00088_Nitrite [extracellular] <=> C00088_Nitrite [cytoplasmic]
   Genes: CPAR2_205670 or CPAR2_602600 or CPAR2_103750 or CPAR2_107160 or CPAR2_700380 or CPAR2_302390 or CPAR2_301150 or CPAR2_602360 or CPAR2_106940 or CPAR2_213780 or CPAR2_105050 or CPAR2_702380

220. 1.0 Pyridoxal phosphate (extr) + 1.0 H+ (extr) => 1.0 H+ (cyto) + 1.0 Pyridoxal phosphate (cyto)
   C00080_H+ [extracellular] + C00018_Pyridoxal phosphate [extracellular] => C00080_H+ [cytoplasmic] + C00018_Pyridoxal phosphate [cytoplasmic]
   Genes: CPAR2_201790 or CPAR2_201900 or CPAR2_806580

221. 1.0 Adenosine (extr) + 1.0 H+ (extr) => 1.0 H+ (cyto) + 1.0 Adenosine (cyto)
   C00080_H+ [extracellular] + C00212_Adenosine [extracellular] => C00080_H+ [cytoplasmic] + C00212_Adenosine [cytoplasmic]
   Genes: CPAR2_209780

222. 1.0 Cytidine (extr) + 1.0 H+ (extr) => 1.0 Cytidine (cyto) + 1.0 H+ (cyto)
   C00475_Cytidine [extracellular] + C00080_H+ [extracellular] => C00475_Cytidine [cytoplasmic] + C00080_H+ [cytoplasmic]
   Genes: CPAR2_209780

223. 1.0 P1,P4-Bis(5'-adenosyl)tetraphosphate (extr) + 1.0 H+ (extr) => 1.0 P1,P4-Bis(5'-adenosyl)tetraphosphate (cyto) + 1.0 H+ (cyto)
   C01260_P1,P4-Bis(5'-adenosyl)tetraphosphate [extracellular] + C00080_H+ [extracellular] => C00080_H+ [cytoplasmic] + C01260_P1,P4-Bis(5'-adenosyl)tetraphosphate [cytoplasmic]
   Genes: CPAR2_209780

224. 1.0 Guanine (extr) + 1.0 H+ (extr) => 1.0 Guanine (cyto) + 1.0 H+ (cyto)
   C00242_Guanine [extracellular] + C00080_H+ [extracellular] => C00242_Guanine [cytoplasmic] + C00080_H+ [cytoplasmic]
   Genes: CPAR2_201790 or CPAR2_201900 or CPAR2_806580

225. 1.0 5-Methyltetrahydrofolate (extr) + 1.0 H+ (extr) => 1.0 H+ (cyto) + 1.0 5-Methyltetrahydrofolate (cyto)
   C00080_H+ [extracellular] + C00440_5-Methyltetrahydrofolate [extracellular] => C00080_H+ [cytoplasmic] + C00440_5-Methyltetrahydrofolate [cytoplasmic]
   Genes: CPAR2_201790 or CPAR2_201900 or CPAR2_806580

226. 1.0 Deoxyuridine (extr) + 1.0 H+ (extr) => 1.0 Deoxyuridine (cyto) + 1.0 H+ (cyto)
   C00080_H+ [extracellular] + C00526_Deoxyuridine [extracellular] => C00080_H+ [cytoplasmic] + C00526_Deoxyuridine [cytoplasmic]
   Genes: CPAR2_209780

227. 1.0 Tetrahydropteroyltri-L-glutamate (extr) + 1.0 H+ (extr) => 1.0 Tetrahydropteroyltri-L-glutamate (cyto) + 1.0 H+ (cyto)
   C00080_H+ [extracellular] + C04144_Tetrahydropteroyltri-L-glutamate [extracellular] => C00080_H+ [cytoplasmic] + C04144_Tetrahydropteroyltri-L-glutamate [cytoplasmic]
   Genes: CPAR2_201790 or CPAR2_201900 or CPAR2_806580

228. 1.0 beta-Alanyl-N(pi)-methyl-L-histidine (extr) + 1.0 H+ (extr) => 1.0 beta-Alanyl-N(pi)-methyl-L-histidine (cyto) + 1.0 H+ (cyto)
   C01262_beta-Alanyl-N(pi)-methyl-L-histidine [extracellular] + C00080_H+ [extracellular] => C01262_beta-Alanyl-N(pi)-methyl-L-histidine [cytoplasmic] + C00080_H+ [cytoplasmic]
   Genes: CPAR2_600090 or CPAR2_701630 or CPAR2_800240 or CPAR2_402140 or CPAR2_800230 or CPAR2_800720 or CPAR2_301860

229. 1.0 Retinol (extr) + 1.0 H+ (extr) => 1.0 H+ (cyto) + 1.0 Retinol (cyto)
   C00473_Retinol [extracellular] + C00080_H+ [extracellular] => C00473_Retinol [cytoplasmic] + C00080_H+ [cytoplasmic]
   Genes: CPAR2_201790 or CPAR2_201900 or CPAR2_806580

230. 1.0 Retinol (cyto) <=> 1.0 Retinol (extr)
   C00473_Retinol [cytoplasmic] <=> C00473_Retinol [extracellular]
   Genes: CPAR2_209630 or CPAR2_105400 or CPAR2_808970

231. 1.0 5,10-Methylenetetrahydrofolate (extr) + 1.0 H+ (extr) => 1.0 5,10-Methylenetetrahydrofolate (cyto) + 1.0 H+ (cyto)
   C00143_5,10-Methylenetetrahydrofolate [extracellular] + C00080_H+ [extracellular] => C00143_5,10-Methylenetetrahydrofolate [cytoplasmic] + C00080_H+ [cytoplasmic]
   Genes: CPAR2_201790 or CPAR2_201900 or CPAR2_806580

232. 1.0 P1,P3-Bis(5'-adenosyl) triphosphate (extr) + 1.0 H+ (extr) => 1.0 P1,P3-Bis(5'-adenosyl) triphosphate (cyto) + 1.0 H+ (cyto)
   C06197_P1,P3-Bis(5'-adenosyl) triphosphate [extracellular] + C00080_H+ [extracellular] => C06197_P1,P3-Bis(5'-adenosyl) triphosphate [cytoplasmic] + C00080_H+ [cytoplasmic]
   Genes: CPAR2_209780

233. 1.0 Cys-Gly (extr) + 1.0 H+ (extr) => 1.0 Cys-Gly (cyto) + 1.0 H+ (cyto)
   C01419_Cys-Gly [extracellular] + C00080_H+ [extracellular] => C01419_Cys-Gly [cytoplasmic] + C00080_H+ [cytoplasmic]
   Genes: CPAR2_600090 or CPAR2_701630 or CPAR2_800240 or CPAR2_402140 or CPAR2_800230 or CPAR2_800720 or CPAR2_301860

234. 1.0 Pyridoxamine phosphate (extr) + 1.0 H+ (extr) => 1.0 Pyridoxamine phosphate (cyto) + 1.0 H+ (cyto)
   C00080_H+ [extracellular] + C00647_Pyridoxamine phosphate [extracellular] => C00080_H+ [cytoplasmic] + C00647_Pyridoxamine phosphate [cytoplasmic]
   Genes: CPAR2_201790 or CPAR2_201900 or CPAR2_806580

235. 1.0 Carnosine (extr) + 1.0 H+ (extr) => 1.0 Carnosine (cyto) + 1.0 H+ (cyto)
   C00386_Carnosine [extracellular] + C00080_H+ [extracellular] => C00386_Carnosine [cytoplasmic] + C00080_H+ [cytoplasmic]
   Genes: CPAR2_600090 or CPAR2_701630 or CPAR2_800240 or CPAR2_402140 or CPAR2_800230 or CPAR2_800720 or CPAR2_301860

236. 1.0 Fe3+ (cyto) + 1.0 H+ (extr) => 1.0 Fe3+ (extr) + 1.0 H+ (cyto)
   C14819_Fe3+ [cytoplasmic] + C00080_H+ [extracellular] => C00080_H+ [cytoplasmic] + C14819_Fe3+ [extracellular]
   Genes: CPAR2_212100

237. 1.0 Fe3+ (extr) => 1.0 Fe3+ (cyto)
   C14819_Fe3+ [extracellular] => C14819_Fe3+ [cytoplasmic]
   Genes: CPAR2_603590 and CPAR2_805630

238. 1.0 Fe3+ (extr) <=> 1.0 Fe3+ (cyto)
   C14819_Fe3+ [extracellular] <=> C14819_Fe3+ [cytoplasmic]
   Genes: CPAR2_205670 or CPAR2_403610 or CPAR2_602600 or CPAR2_700380 or CPAR2_301150 or CPAR2_805710 or CPAR2_803540 or CPAR2_106940 or CPAR2_204300 or CPAR2_203880 or CPAR2_102220 or CPAR2_702380 or CPAR2_103750 or CPAR2_103640 or CPAR2_302390 or CPAR2_213780 or CPAR2_206320 or CPAR2_105050 or CPAR2_803500

239. 1.0 Fe3+ (extr) => 1.0 Fe3+ (cyto)
   C14819_Fe3+ [extracellular] => C14819_Fe3+ [cytoplasmic]
   Genes: CPAR2_210100 and CPAR2_603600

240. 1.0 Fe3+ (extr) => 1.0 Fe3+ (cyto)
   C14819_Fe3+ [extracellular] => C14819_Fe3+ [cytoplasmic]
   Genes: (CPAR2_210100 and CPAR2_603600) or CPAR2_304050 or (CPAR2_603590 and CPAR2_805630) or CPAR2_806710 or CPAR2_210740 or CPAR2_806720 or CPAR2_700570

241. 1.0 Xanthosine (extr) + 1.0 H+ (extr) => 1.0 Xanthosine (cyto) + 1.0 H+ (cyto)
   C01762_Xanthosine [extracellular] + C00080_H+ [extracellular] => C01762_Xanthosine [cytoplasmic] + C00080_H+ [cytoplasmic]
   Genes: CPAR2_209780

242. 1.0 gamma-L-Glutamyl-L-cysteine (extr) + 1.0 H+ (extr) => 1.0 gamma-L-Glutamyl-L-cysteine (cyto) + 1.0 H+ (cyto)
   C00080_H+ [extracellular] + C00669_gamma-L-Glutamyl-L-cysteine [extracellular] => C00080_H+ [cytoplasmic] + C00669_gamma-L-Glutamyl-L-cysteine [cytoplasmic]
   Genes: CPAR2_600090 or CPAR2_701630 or CPAR2_800240 or CPAR2_402140 or CPAR2_800230 or CPAR2_800720 or CPAR2_301860

243. 1.0 Menaquinone (extr) + 1.0 H+ (extr) => 1.0 H+ (cyto) + 1.0 Menaquinone (cyto)
   C00080_H+ [extracellular] + C00828_Menaquinone [extracellular] => C00080_H+ [cytoplasmic] + C00828_Menaquinone [cytoplasmic]
   Genes: CPAR2_201790 or CPAR2_201900 or CPAR2_806580

244. 1.0 Adenine (extr) + 1.0 H+ (extr) => 1.0 Adenine (cyto) + 1.0 H+ (cyto)
   C00147_Adenine [extracellular] + C00080_H+ [extracellular] => C00080_H+ [cytoplasmic] + C00147_Adenine [cytoplasmic]
   Genes: CPAR2_201790 or CPAR2_201900 or CPAR2_806580

245. 1.0 ADP (cyto) + 1.0 Adenine (extr) <=> 1.0 Adenine (cyto) + 1.0 ADP (extr)
   C00008_ADP [cytoplasmic] + C00147_Adenine [extracellular] <=> C00008_ADP [extracellular] + C00147_Adenine [cytoplasmic]
   Genes: CPAR2_303940 or CPAR2_303940 or CPAR2_303940

246. 1.0 Inosine (extr) + 1.0 H+ (extr) => 1.0 Inosine (cyto) + 1.0 H+ (cyto)
   C00294_Inosine [extracellular] + C00080_H+ [extracellular] => C00080_H+ [cytoplasmic] + C00294_Inosine [cytoplasmic]
   Genes: CPAR2_209780

247. 1.0 P1,P6-Bis(5'-adenosyl)hexaphosphate (extr) + 1.0 H+ (extr) => 1.0 P1,P6-Bis(5'-adenosyl)hexaphosphate (cyto) + 1.0 H+ (cyto)
   C00080_H+ [extracellular] + C20190_P1,P6-Bis(5'-adenosyl)hexaphosphate [extracellular] => C00080_H+ [cytoplasmic] + C20190_P1,P6-Bis(5'-adenosyl)hexaphosphate [cytoplasmic]
   Genes: CPAR2_209780

248. 1.0 Pyridoxamine (extr) + 1.0 H+ (extr) => 1.0 Pyridoxamine (cyto) + 1.0 H+ (cyto)
   C00080_H+ [extracellular] + C00534_Pyridoxamine [extracellular] => C00080_H+ [cytoplasmic] + C00534_Pyridoxamine [cytoplasmic]
   Genes: CPAR2_201790 or CPAR2_201900 or CPAR2_806580

249. 1.0 Riboflavin (extr) + 1.0 H+ (extr) => 1.0 Riboflavin (cyto) + 1.0 H+ (cyto)
   C00255_Riboflavin [extracellular] + C00080_H+ [extracellular] => C00255_Riboflavin [cytoplasmic] + C00080_H+ [cytoplasmic]
   Genes: CPAR2_201790 or CPAR2_201900 or CPAR2_806580

250. 1.0 Deoxyinosine (extr) + 1.0 H+ (extr) => 1.0 H+ (cyto) + 1.0 Deoxyinosine (cyto)
   C00080_H+ [extracellular] + C05512_Deoxyinosine [extracellular] => C00080_H+ [cytoplasmic] + C05512_Deoxyinosine [cytoplasmic]
   Genes: CPAR2_209780

251. 1.0 Nicotinate (extr) + 1.0 H+ (extr) => 1.0 Nicotinate (cyto) + 1.0 H+ (cyto)
   C00080_H+ [extracellular] + C00253_Nicotinate [extracellular] => C00080_H+ [cytoplasmic] + C00253_Nicotinate [cytoplasmic]
   Genes: CPAR2_201790 or CPAR2_201900 or CPAR2_806580

252. 1.0 Retinoate (extr) + 1.0 H+ (extr) => 1.0 Retinoate (cyto) + 1.0 H+ (cyto)
   C00080_H+ [extracellular] + C00777_Retinoate [extracellular] => C00080_H+ [cytoplasmic] + C00777_Retinoate [cytoplasmic]
   Genes: CPAR2_201790 or CPAR2_201900 or CPAR2_806580

253. 1.0 Retinoate (cyto) <=> 1.0 Retinoate (extr)
   C00777_Retinoate [cytoplasmic] <=> C00777_Retinoate [extracellular]
   Genes: CPAR2_209630 or CPAR2_105400 or CPAR2_808970

254. 1.0 HCO3- (extr) + 1.0 H+ (extr) => 1.0 HCO3- (cyto) + 1.0 H+ (cyto)
   C00080_H+ [extracellular] + C00288_HCO3- [extracellular] => C00080_H+ [cytoplasmic] + C00288_HCO3- [cytoplasmic]
   Genes: CPAR2_400120 or CPAR2_803100 or CPAR2_101880

255. 1.0 HCO3- (extr) <=> 1.0 HCO3- (cyto)
   C00288_HCO3- [extracellular] <=> C00288_HCO3- [cytoplasmic]
   Genes: CPAR2_205670 or CPAR2_602600 or CPAR2_103750 or CPAR2_107160 or CPAR2_700380 or CPAR2_302390 or CPAR2_301150 or CPAR2_106940 or CPAR2_213780 or CPAR2_105050 or CPAR2_702380

256. 1.0 Phylloquinone (extr) + 1.0 H+ (extr) => 1.0 Phylloquinone (cyto) + 1.0 H+ (cyto)
   C02059_Phylloquinone [extracellular] + C00080_H+ [extracellular] => C00080_H+ [cytoplasmic] + C02059_Phylloquinone [cytoplasmic]
   Genes: CPAR2_201790 or CPAR2_201900 or CPAR2_806580

257. 1.0 Deoxycytidine (extr) + 1.0 H+ (extr) => 1.0 H+ (cyto) + 1.0 Deoxycytidine (cyto)
   C00080_H+ [extracellular] + C00881_Deoxycytidine [extracellular] => C00080_H+ [cytoplasmic] + C00881_Deoxycytidine [cytoplasmic]
   Genes: CPAR2_209780

258. 1.0 Orthophosphate (extr) + 1.0 H+ (extr) => 1.0 H+ (cyto) + 1.0 Orthophosphate (cyto)
   C00009_Orthophosphate [extracellular] + C00080_H+ [extracellular] => C00009_Orthophosphate [cytoplasmic] + C00080_H+ [cytoplasmic]
   Genes: CPAR2_107280 or CPAR2_108190

259. 1.0 Tetrahydrofolate (extr) + 1.0 H+ (extr) => 1.0 H+ (cyto) + 1.0 Tetrahydrofolate (cyto)
   C00101_Tetrahydrofolate [extracellular] + C00080_H+ [extracellular] => C00101_Tetrahydrofolate [cytoplasmic] + C00080_H+ [cytoplasmic]
   Genes: CPAR2_201790 or CPAR2_201900 or CPAR2_806580

260. 1.0 Thiamine (extr) + 1.0 H+ (extr) => 1.0 Thiamine (cyto) + 1.0 H+ (cyto)
   C00378_Thiamine [extracellular] + C00080_H+ [extracellular] => C00080_H+ [cytoplasmic] + C00378_Thiamine [cytoplasmic]
   Genes: CPAR2_201790 or CPAR2_201900 or CPAR2_806580

261. 1.0 Indole-3-acetate (cyto) + 1.0 H+ (extr) => 1.0 H+ (cyto) + 1.0 Indole-3-acetate (extr)
   C00954_Indole-3-acetate [cytoplasmic] + C00080_H+ [extracellular] => C00954_Indole-3-acetate [extracellular] + C00080_H+ [cytoplasmic]
   Genes: CPAR2_201990 or CPAR2_210890

262. 1.0 Phenylacetic acid (cyto) + 1.0 H+ (extr) => 1.0 H+ (cyto) + 1.0 Phenylacetic acid (extr)
   C00080_H+ [extracellular] + C07086_Phenylacetic acid [cytoplasmic] => C00080_H+ [cytoplasmic] + C07086_Phenylacetic acid [extracellular]
   Genes: CPAR2_201990 or CPAR2_210890

263. 1.0 Cephalosporin C (cyto) + 1.0 Phenylacetic acid (extr) <=> 1.0 Cephalosporin C (extr) + 1.0 Phenylacetic acid (cyto)
   C00916_Cephalosporin C [cytoplasmic] + C07086_Phenylacetic acid [extracellular] <=> C00916_Cephalosporin C [extracellular] + C07086_Phenylacetic acid [cytoplasmic]
   Genes: CPAR2_301760 or CPAR2_804310 or CPAR2_700110 or CPAR2_700120 or CPAR2_300750 or CPAR2_102760 or CPAR2_207540 or CPAR2_603010 or CPAR2_300730 or CPAR2_504220 or CPAR2_300670

264. 1.0 (7R)-7-(5-Carboxy-5-oxopentanoyl)aminocephalosporinate (cyto) + 1.0 Phenylacetic acid (extr) <=> 1.0 (7R)-7-(5-Carboxy-5-oxopentanoyl)aminocephalosporinate (extr) + 1.0 Phenylacetic acid (cyto)
   C07086_Phenylacetic acid [extracellular] + C04712_(7R)-7-(5-Carboxy-5-oxopentanoyl)aminocephalosporinate [cytoplasmic] <=> C07086_Phenylacetic acid [cytoplasmic] + C04712_(7R)-7-(5-Carboxy-5-oxopentanoyl)aminocephalosporinate [extracellular]
   Genes: CPAR2_301760 or CPAR2_804310 or CPAR2_700110 or CPAR2_700120 or CPAR2_300750 or CPAR2_102760 or CPAR2_207540 or CPAR2_603010 or CPAR2_300730 or CPAR2_504220 or CPAR2_300670

265. 1.0 Phylloquinol (extr) + 1.0 H+ (extr) => 1.0 Phylloquinol (cyto) + 1.0 H+ (cyto)
   C03313_Phylloquinol [extracellular] + C00080_H+ [extracellular] => C03313_Phylloquinol [cytoplasmic] + C00080_H+ [cytoplasmic]
   Genes: CPAR2_201790 or CPAR2_201900 or CPAR2_806580

266. 1.0 Biotin (extr) + 1.0 H+ (extr) => 1.0 Biotin (cyto) + 1.0 H+ (cyto)
   C00080_H+ [extracellular] + C00120_Biotin [extracellular] => C00120_Biotin [cytoplasmic] + C00080_H+ [cytoplasmic]
   Genes: CPAR2_201790 or CPAR2_201900 or CPAR2_806580

267. 1.0 Guanosine (extr) + 1.0 H+ (extr) => 1.0 Guanosine (cyto) + 1.0 H+ (cyto)
   C00387_Guanosine [extracellular] + C00080_H+ [extracellular] => C00387_Guanosine [cytoplasmic] + C00080_H+ [cytoplasmic]
   Genes: CPAR2_209780

268. 1.0 Cytosine (extr) + 1.0 H+ (extr) => 1.0 Cytosine (cyto) + 1.0 H+ (cyto)
   C00380_Cytosine [extracellular] + C00080_H+ [extracellular] => C00380_Cytosine [cytoplasmic] + C00080_H+ [cytoplasmic]
   Genes: CPAR2_201790 or CPAR2_201900 or CPAR2_806580

269. 1.0 Nicotinamide (extr) + 1.0 H+ (extr) => 1.0 Nicotinamide (cyto) + 1.0 H+ (cyto)
   C00153_Nicotinamide [extracellular] + C00080_H+ [extracellular] => C00080_H+ [cytoplasmic] + C00153_Nicotinamide [cytoplasmic]
   Genes: CPAR2_201790 or CPAR2_201900 or CPAR2_806580

270. 1.0 5,6,7,8-Tetrahydromethanopterin (extr) + 1.0 H+ (extr) => 1.0 H+ (cyto) + 1.0 5,6,7,8-Tetrahydromethanopterin (cyto)
   C00080_H+ [extracellular] + C01217_5,6,7,8-Tetrahydromethanopterin [extracellular] => C01217_5,6,7,8-Tetrahydromethanopterin [cytoplasmic] + C00080_H+ [cytoplasmic]
   Genes: CPAR2_201790 or CPAR2_201900 or CPAR2_806580

271. 1.0 5,10-Methylenetetrahydromethanopterin (extr) + 1.0 H+ (extr) => 1.0 5,10-Methylenetetrahydromethanopterin (cyto) + 1.0 H+ (cyto)
   C00080_H+ [extracellular] + C04377_5,10-Methylenetetrahydromethanopterin [extracellular] => C04377_5,10-Methylenetetrahydromethanopterin [cytoplasmic] + C00080_H+ [cytoplasmic]
   Genes: CPAR2_201790 or CPAR2_201900 or CPAR2_806580

272. 1.0 Dihydrofolate (extr) + 1.0 H+ (extr) => 1.0 H+ (cyto) + 1.0 Dihydrofolate (cyto)
   C00415_Dihydrofolate [extracellular] + C00080_H+ [extracellular] => C00415_Dihydrofolate [cytoplasmic] + C00080_H+ [cytoplasmic]
   Genes: CPAR2_201790 or CPAR2_201900 or CPAR2_806580

273. 1.0 Sulfur (cyto) + 1.0 H+ (extr) => 1.0 Sulfur (extr) + 1.0 H+ (cyto)
   C00087_Sulfur [cytoplasmic] + C00080_H+ [extracellular] => C00087_Sulfur [extracellular] + C00080_H+ [cytoplasmic]
   Genes: CPAR2_700490

274. 1.0 Sulfur (extr) <=> 1.0 Sulfur (cyto)
   C00087_Sulfur [extracellular] <=> C00087_Sulfur [cytoplasmic]
   Genes: CPAR2_301480 or CPAR2_502090 or CPAR2_108360 or CPAR2_109920 or CPAR2_210750 or CPAR2_210150 or CPAR2_400160 or CPAR2_801480 or CPAR2_100280 or CPAR2_208110 or CPAR2_802070 or CPAR2_700010 or CPAR2_101830 or CPAR2_302090 or CPAR2_400790 or CPAR2_301470 or CPAR2_108340 or CPAR2_209010 or CPAR2_108350 or CPAR2_108370 or CPAR2_400230 or CPAR2_108220 or CPAR2_407080 or CPAR2_800280 or CPAR2_210080 or CPAR2_212860 or CPAR2_108210 or CPAR2_802600 or CPAR2_204050

275. 1.0 N-Acetylaspartylglutamate (extr) + 1.0 H+ (extr) => 1.0 N-Acetylaspartylglutamate (cyto) + 1.0 H+ (cyto)
   C00080_H+ [extracellular] + C12270_N-Acetylaspartylglutamate [extracellular] => C00080_H+ [cytoplasmic] + C12270_N-Acetylaspartylglutamate [cytoplasmic]
   Genes: CPAR2_600090 or CPAR2_701630 or CPAR2_800240 or CPAR2_402140 or CPAR2_800230 or CPAR2_800720 or CPAR2_301860

276. 1.0 Ascorbate (extr) + 1.0 H+ (extr) => 1.0 H+ (cyto) + 1.0 Ascorbate (cyto)
   C00072_Ascorbate [extracellular] + C00080_H+ [extracellular] => C00072_Ascorbate [cytoplasmic] + C00080_H+ [cytoplasmic]
   Genes: CPAR2_201790 or CPAR2_201900 or CPAR2_806580

277. 1.0 Pyridoxal (extr) + 1.0 H+ (extr) => 1.0 H+ (cyto) + 1.0 Pyridoxal (cyto)
   C00080_H+ [extracellular] + C00250_Pyridoxal [extracellular] => C00080_H+ [cytoplasmic] + C00250_Pyridoxal [cytoplasmic]
   Genes: CPAR2_201790 or CPAR2_201900 or CPAR2_806580

278. 1.0 Hydrofluoric acid (extr) <=> 1.0 Hydrofluoric acid (cyto)
   C16487_Hydrofluoric acid [extracellular] <=> C16487_Hydrofluoric acid [cytoplasmic]
   Genes: CPAR2_406420 or CPAR2_205670 or CPAR2_602600 or CPAR2_103750 or CPAR2_107160 or CPAR2_700380 or CPAR2_302390 or CPAR2_301150 or CPAR2_106940 or CPAR2_213780 or CPAR2_105050 or CPAR2_702380

279. 1.0 O2.- (extr) <=> 1.0 O2.- (cyto)
   C00704_O2.- [extracellular] <=> C00704_O2.- [cytoplasmic]
   Genes: CPAR2_205670 or CPAR2_602600 or CPAR2_103750 or CPAR2_107160 or CPAR2_700380 or CPAR2_302390 or CPAR2_301150 or CPAR2_106940 or CPAR2_213780 or CPAR2_105050 or CPAR2_702380

280. 1.0 Hydrochloric acid (extr) <=> 1.0 Hydrochloric acid (cyto)
   C01327_Hydrochloric acid [extracellular] <=> C01327_Hydrochloric acid [cytoplasmic]
   Genes: CPAR2_406420 or CPAR2_205670 or CPAR2_403610 or CPAR2_602600 or CPAR2_700380 or CPAR2_301150 or CPAR2_805710 or CPAR2_106940 or CPAR2_702380 or CPAR2_103750 or CPAR2_107160 or CPAR2_302390 or CPAR2_213780 or CPAR2_105050 or CPAR2_803500

281. 1.0 (S)-Malate (extr) + 1.0 Thiosulfate (cyto) <=> 1.0 (S)-Malate (cyto) + 1.0 Thiosulfate (extr)
   C00320_Thiosulfate [cytoplasmic] + C00149_(S)-Malate [extracellular] <=> C00320_Thiosulfate [extracellular] + C00149_(S)-Malate [cytoplasmic]
   Genes: CPAR2_600780

282. 1.0 (S)-Malate (cyto) + 1.0 2-Oxoglutarate (extr) <=> 1.0 2-Oxoglutarate (cyto) + 1.0 (S)-Malate (extr)
   C00026_2-Oxoglutarate [extracellular] + C00149_(S)-Malate [cytoplasmic] <=> C00026_2-Oxoglutarate [cytoplasmic] + C00149_(S)-Malate [extracellular]
   Genes: CPAR2_600780

283. 1.0 2-oxoglutarate (Mito ) <=> 1.0 2-oxoglutarate (Cyto)
   C00026_2-Oxoglutarate [mitochondria] <=> C00026_2-Oxoglutarate [cytoplasmic]

284. 1.0 2-Oxoglutarate (cyto) + 1.0 2-Oxoadipate (extr) <=> 1.0 2-Oxoadipate (cyto) + 1.0 2-Oxoglutarate (extr)
   C00026_2-Oxoglutarate [cytoplasmic] + C00322_2-Oxoadipate [extracellular] <=> C00026_2-Oxoglutarate [extracellular] + C00322_2-Oxoadipate [cytoplasmic]
   Genes: CPAR2_204490